KBase model GCF_000226625.1: Glyoxylate and dicarboxylate metabolism
Organism: Taylorella asinigenitalis MCE3
3 reactions and 3 genes.
The model file names no subsystems; reactions are grouped by the subsystem or pathway that their identifiers have in BiGG, VMH, KEGG or MetaCyc, so a group may be only a fragment of its pathway.

- 2 H2O2 → 2 H2O + O2 in the cytosol. hydrogen-peroxide:hydrogen-peroxide oxidoreductase (EC 1.11.1.21, 1.11.1.6), encoded by TASI_RS06305.
- H2O + 10-Formyltetrahydrofolate → Formate + H+ + Tetrahydrofolate in the cytosol. 10-Formyltetrahydrofolate amidohydrolase (EC 3.5.1.10), encoded by TASI_RS01495.
- 2 L-Glutamate + 2 Oxidizedferredoxin ⇌ 2-Oxoglutarate + L-Glutamine + 2 H+ + 2 Reducedferredoxin in the cytosol. L-Glutamate:ferredoxin oxidoreductase (transaminating) (EC 1.4.7.1), encoded by TASI_RS02885.

Genes: TASI_RS06305, TASI_RS01495, TASI_RS02885